Cardiolipin Biosynthesis CL(i-12:0/i-15:0/i-15:0/a-25:0) (SMP0052199, PW053107)

Organism: Homo sapiens
Category: Metabolite Pathway / Disease

Description:
Cardiolipin (CL) is an important component of the inner mitochondrial membrane where it constitutes about 20% of the total lipid composition. It is essential for the optimal function of numerous enzymes that are involved in mitochondrial energy metabolism. (Wikipedia) Cardiolipin biosynthesis occurs mainly in the mitochondria, but there also exists an alternative synthesis route for CDP-diacylglycerol that takes place in the endoplasmic reticulum. This second route may supplement this pathway. All membrane-localized enzymes are coloured dark green in the image. First, dihydroxyacetone phosphate (or glycerone phosphate) from glycolysis is used by the cytosolic enzyme glycerol-3-phosphate dehydrogenase [NAD(+)] to synthesize sn-glycerol 3-phosphate. Second, the mitochondrial outer membrane enzyme glycerol-3-phosphate acyltransferase esterifies an acyl-group to the sn-1 position of sn-glycerol 3-phosphate to form 1-acyl-sn-glycerol 3-phosphate (lysophosphatidic acid or LPA). Third, the enzyme 1-acyl-sn-glycerol-3-phosphate acyltransferase converts LPA into phosphatidic acid (PA or 1,2-diacyl-sn-glycerol 3-phosphate) by esterifying an acyl-group to the sn-2 position of the glycerol backbone. PA is then transferred to the inner mitochondrial membrane to continue cardiolipin synthesis. Fourth, magnesium-dependent phosphatidate cytidylyltransferase catalyzes the conversion of PA into CDP-diacylglycerol. Fifth, CDP-diacylglycerol--glycerol-3-phosphate 3-phosphatidyltransferase synthesizes phosphatidylglycerophosphate (PGP). Sixth, phosphatidylglycerophosphatase and protein-tyrosine phosphatase dephosphorylates PGP to form phosphatidylglycerol (PG). Last, cardiolipin synthase catalyzes the synthesis of cardiolipin by transferring a phosphatidyl group from a second CDP-diacylglycerol to PG. It requires a divalent metal cation cofactor. Newly synthesized cardiolipins undergo remodeling, a process carried out by the enzyme tafazzin. A mutated tafazzin gene disrupts this post-synthetic remodeling and causes Barth syndrome (BTHS), an X-linked human disease (PMID: 16973164). BTHS patients seem to lack acyl specificity and consequently, many potential cardiolipin species can exist (PMID: 16226238).

Reactions:
1. NADH + Dihydroxyacetone phosphate + Hydrogen Ion => NAD + Glycerol 3-phosphate; catalysed by Glycerol-3-phosphate dehydrogenase [NAD(+)], cytoplasmic (GPD1)
2. Isododecanoyl-CoA + Glycerol 3-phosphate => Coenzyme A + LPA(i-12:0/0:0); catalysed by Glycerol-3-phosphate acyltransferase 1, mitochondrial (GPAM)
3. LPA(i-12:0/0:0) + Isopentadecanoyl-CoA => Coenzyme A + PA(i-12:0/i-15:0); catalysed by 1-acyl-sn-glycerol-3-phosphate acyltransferase epsilon (AGPAT5)
4. Cytidine triphosphate + PA(i-12:0/i-15:0) => Pyrophosphate + CDP-DG(i-12:0/i-15:0); catalysed by Phosphatidate cytidylyltransferase 2 (CDS2); EC 2.7.7.41
5. Glycerol 3-phosphate + CDP-DG(i-12:0/i-15:0) => PGP(i-12:0/i-15:0) + Cytidine monophosphate; catalysed by CDP-diacylglycerol--glycerol-3-phosphate 3-phosphatidyltransferase, mitochondrial (PGS1); EC 2.7.8.5
6. PGP(i-12:0/i-15:0) + Water => PG(i-12:0/i-15:0) + Phosphate; catalysed by Phosphatidylglycerophosphatase and protein-tyrosine phosphatase 1 (PTPMT1)
7. CDP-DG(i-15:0/a-25:0) + PG(i-12:0/i-15:0) => CL(i-12:0/i-15:0/i-15:0/a-25:0) + Cytidine monophosphate; catalysed by Cardiolipin synthase (CRLS1)

Linked pathways:
Glycolysis via Dihydroxyacetone phosphate

Proteins:
Phosphatidate cytidylyltransferase 2 (CDS2, O95674); Cardiolipin synthase (CRLS1, Q9UJA2); CDP-diacylglycerol--glycerol-3-phosphate 3-phosphatidyltransferase, mitochondrial (PGS1, Q32NB8); Glycerol-3-phosphate acyltransferase 1, mitochondrial (GPAM, Q9HCL2); Glycerol-3-phosphate dehydrogenase [NAD(+)], cytoplasmic (GPD1, P21695); Phosphatidylglycerophosphatase and protein-tyrosine phosphatase 1 (PTPMT1, Q8WUK0); 1-acyl-sn-glycerol-3-phosphate acyltransferase epsilon (AGPAT5, Q9NUQ2)

Metabolites:
CDP-DG(i-12:0/i-15:0); CDP-DG(i-15:0/a-25:0); CL(i-12:0/i-15:0/i-15:0/a-25:0); Coenzyme A; Cytidine monophosphate; Cytidine triphosphate; Dihydroxyacetone phosphate; Glycerol 3-phosphate; Hydrogen Ion; Isododecanoyl-CoA; Isopentadecanoyl-CoA; LPA(i-12:0/0:0); NAD; NADH; PA(i-12:0/i-15:0); PG(i-12:0/i-15:0); PGP(i-12:0/i-15:0); Phosphate; Pyrophosphate; Water

References:
PMID 16678169, PMID 21173190, PMID 22409430, PMID 18238778, PMID 16460752, PMID 24549054, PMID 7772607, PMID 14702039, PMID 17974005